AGORA2 Escherichia coli O104 H4 str Ec11 4987: Methane metabolism
Organism: Escherichia coli O104 H4 str Ec11 4987
5 reactions and 7 genes.

1. 6-phospho-3-hexuloisomerase, EC 5.3.1.27
   D-arabino-6-Phospho-hex-3-ulose <=> D-Fructose 6-phosphate  (cytosol)
   Genes: BAE69_RS11815 or WP_001149592.1

2. alpha,beta-Dihydroxyethyl-TPP:formaldehyde glycolaldehydetransferase
   alpha,beta-Dihydroxyethyl-ThDP + formaldehyde <=> glycerone + H+ + Thiamine diphosphate  (cytosol)
   Genes: WP_000006808.1

3. D-Xylulose-5-phosphate:formaldehyde glycolaldehydetransferase
   formaldehyde + D-xylulose 5-phosphate(2-) <=> glycerone + Glyceraldehyde 3-phosphate  (cytosol)
   Genes: WP_000006808.1

4. formaldehyde dehydrogenase, EC 1.1.1, 1.1.1.284
   hydroxymethylglutathione + NAD+ <=> S-formylglutathionate(1-) + H+ + NADH  (cytosol)
   Genes: BAE69_RS27465 or WP_000842102.1 or BAE69_RS18720

5. S-(hydroxymethyl)glutathione:NADP+ oxidoreductase, EC 1.1.1.284
   S-(hydroxymethyl)glutathione(1-) + NADP+ <=> S-formylglutathionate(1-) + H+ + NADPH  (cytosol)
   Genes: WP_000646142.1 or (BAE69_RS18720 or BAE69_RS27465 or WP_000842102.1)

Genes: BAE69_RS11815, WP_001149592.1, WP_000006808.1, BAE69_RS27465, WP_000842102.1, BAE69_RS18720, WP_000646142.1